One subsystem of BiGGr 562_28744, a genome-scale metabolic model of Escherichia coli (genome 562.28744): 24 reactions and 24 genes.
The model file names no subsystems; reactions are grouped by the subsystem or pathway that their identifiers have in BiGG, VMH, KEGG or MetaCyc, so a group may be only a fragment of its pathway.

- D-erythrose 4-phosphate(2-) + water + phosphonatoenolpyruvate => 7-phospho-2-dehydro-3-deoxy-D-arabino-heptonate + hydrogenphosphate in the cytosol. 3-deoxy-D-arabino-heptulosonate 7-phosphate synthetase (EC 2.5.1.54), encoded by BEBKPJDD_01027 or BEBKPJDD_03581 or BEBKPJDD_02234.
- 7-phospho-2-dehydro-3-deoxy-D-arabino-heptonate => 3-dehydroquinate + hydrogenphosphate in the cytosol. 3-dehydroquinate synthase (EC 4.2.3.4), encoded by BEBKPJDD_00065.
- 3-dehydroquinate => 3-dehydroshikimate + water in the cytosol. 3-dehydroquinate dehydratase, irreversible (EC 4.2.1.10), encoded by BEBKPJDD_02247.
- 3-dehydroshikimate + hydron + NADPH(4-) <=> NADP(3-) + shikimate in the cytosol. shikimate dehydrogenase (EC 1.1.1.25, 1.1.1.282), encoded by BEBKPJDD_00161 or BEBKPJDD_02248.
- NADP(3-) + (-)-quinic acid => 3-dehydroquinate + 2 hydron + NADPH(4-) in the cytosol. Quinate dehydrogenase (NADP), encoded by BEBKPJDD_02248.
- 1-(2-carboxylatophenylamino)-1-deoxy-D-ribulose 5-phosphate(3-) + hydron => (1S,2R)-1-C-(indol-3-yl)glycerol 3-phosphate(2-) + carbon dioxide + water in the cytosol. indole-3-glycerol-phosphate synthase (EC 4.1.1.48), encoded by BEBKPJDD_02807.
- (1S,2R)-1-C-(indol-3-yl)glycerol 3-phosphate(2-) => glyceraldehyde 3-phosphate(2-) + 3H-indole in the cytosol. tryptophan synthase (indoleglycerol phosphate) (EC 4.1.2.8, 4.2.1.20), encoded by BEBKPJDD_02809 and BEBKPJDD_02808.
- water + L-tryptophan zwitterion <=> 3H-indole + ammonium + pyruvate in the cytosol. Tryptophanase (L-tryptophan) (EC 4.1.99.1), encoded by BEBKPJDD_05112.
- 3H-indole + L-serine => water + L-tryptophan zwitterion in the cytosol. tryptophan synthase (indole) (EC 4.2.1.122, 4.2.1.20), encoded by BEBKPJDD_02809 and BEBKPJDD_02808.
- (1S,2R)-1-C-(indol-3-yl)glycerol 3-phosphate(2-) + L-serine => glyceraldehyde 3-phosphate(2-) + water + L-tryptophan zwitterion in the cytosol. tryptophan synthase (indoleglycerol phosphate) (EC 4.2.1.20), encoded by BEBKPJDD_02809 and BEBKPJDD_02808.
- hydron + prephenate(2-) => carbon dioxide + water + keto-phenylpyruvate in the cytosol. prephenate dehydratase (EC 4.2.1.51, 4.2.1.91), encoded by BEBKPJDD_01029.
- 2-oxoglutarate(2-) + L-phenylalanine zwitterion <=> L-glutamate(1-) + keto-phenylpyruvate in the cytosol. phenylalanine transaminase (EC 2.6.1.1, 2.6.1.5, 2.6.1.57), encoded by BEBKPJDD_04682 or BEBKPJDD_03353 or BEBKPJDD_05045.
- 2-oxoglutarate(2-) + L-tyrosine <=> 3-(4-hydroxyphenyl)pyruvate + L-glutamate(1-) in the cytosol. tyrosine transaminase (EC 2.6.1.1, 2.6.1.5, 2.6.1.57), encoded by BEBKPJDD_04682 or BEBKPJDD_03353 or BEBKPJDD_05045.
- ATP(4-) + shikimate => ADP(3-) + hydron + 3-phosphonatoshikimate(3-) in the cytosol. shikimate kinase (EC 2.7.1.71), encoded by BEBKPJDD_00064 or BEBKPJDD_03942.
- phosphonatoenolpyruvate + 3-phosphonatoshikimate(3-) <=> 5-O-(1-carboxylatovinyl)-3-phosphonatoshikimate + hydrogenphosphate in the cytosol. 3-phosphoshikimate 1-carboxyvinyltransferase (EC 2.5.1.19), encoded by BEBKPJDD_03373.
- 5-O-(1-carboxylatovinyl)-3-phosphonatoshikimate => chorismate(2-) + hydrogenphosphate in the cytosol. chorismate synthase (EC 4.2.3.5), encoded by BEBKPJDD_01472.
- chorismate(2-) + L-glutamine => anthranilate + L-glutamate(1-) + hydron + pyruvate in the cytosol. anthranilate synthase (EC 4.1.3.27), encoded by BEBKPJDD_02806 and BEBKPJDD_02805.
- anthranilate + 5-O-phosphonato-alpha-D-ribofuranosyl diphosphate(5-) => diphosphate(3-) + N-(5-phosphonato-beta-D-ribosyl)anthranilate in the cytosol. anthranilate phosphoribosyltransferase (EC 2.4.2.18), encoded by BEBKPJDD_02806.
- N-(5-phosphonato-beta-D-ribosyl)anthranilate => 1-(2-carboxylatophenylamino)-1-deoxy-D-ribulose 5-phosphate(3-) in the cytosol. phosphoribosylanthranilate isomerase (irreversible) (EC 5.3.1.24), encoded by BEBKPJDD_02807.
- acetyl-CoA(4-) + anthranilate => N-acetylanthranilate + coenzyme A(4-) in the cytosol. acetyl-CoA:anthranilate acetyltransferase, encoded by BEBKPJDD_02558.
- chorismate(2-) => prephenate(2-) in the cytosol. chorismate mutase (EC 5.4.99.5), encoded by BEBKPJDD_01029 or BEBKPJDD_01028.
- NAD(1-) + prephenate(2-) => 3-(4-hydroxyphenyl)pyruvate + carbon dioxide + NADH(2-) in the cytosol. prephenate dehydrogenase (EC 1.3.1.12), encoded by BEBKPJDD_01028.
- water + O(4)-phosphonatotyrosine(2-) => hydrogenphosphate + L-tyrosine in the periplasm. phospho-L-tyrosine phosphatase (periplasmic), encoded by BEBKPJDD_04680.
- NAD(1-) + (-)-quinic acid => 3-dehydroquinate + 2 hydron + NADH(2-) in the cytosol. Quinate dehydrogenase (EC 1.1.1.24, 1.1.1.282), encoded by BEBKPJDD_02248.

Subsystem: Tyrosine, Tryptophan, and Phenylalanine Metabolism